halo_keggmodel_50 (Halo-GEM): Sulfur metabolism
Organism: an organism that the file does not name
13 reactions and 19 genes.

- Acetyl-CoA + L-Serine <=> CoA + O-Acetyl-L-serine in the system. acetyl-CoA:L-serine O-acetyltransferase (EC 2.3.1.30), encoded by TD01GL000665. Included by getKEGGModelFromOrganism (using HMMs)
- 3 H2O + 3 NADP+ + Hydrogen sulfide <=> 3 NADPH + 3 H+ + Sulfite in the system. hydrogen-sulfide:NADP+ oxidoreductase (EC 1.8.1.2), encoded by TD01GL001837. Included by getKEGGModelFromOrganism (using HMMs)
- Cyanide ion + Thiosulfate <=> Sulfite + Thiocyanate in the system. thiosulfate:cyanide sulfurtranserase (EC 2.8.1.1), encoded by TD01GL002385. Included by getKEGGModelFromOrganism (using HMMs)
- Succinyl-CoA + L-Homoserine <=> CoA + O-Succinyl-L-homoserine in the system. Succinyl-CoA:L-homoserine O-succinyltransferase (EC 2.3.1.46), encoded by TD01GL000384 or TD01GL000705. Included by getKEGGModelFromOrganism (using HMMs)
- Hydrogen sulfide + O-Succinyl-L-homoserine <=> Succinate + L-Homocysteine in the system. O4-succinyl-L-homoserine:hydrogen sulfide S-(3-amino-3-carboxypropyl)transferase; (EC 2.5.1.48, 2.5.1.-), encoded by TD01GL001641. Included by getKEGGModelFromOrganism (using HMMs)
- NADH + Oxygen + H+ + Methanesulfonic acid => H2O + NAD+ + Formaldehyde + Sulfite in the system. methanesulfonate,NADH:oxygen oxidoreductase (EC 1.14.13.111), encoded by TD01GL001589. Included by getKEGGModelFromOrganism (using HMMs)
- 5 H2O + 8 Ferricytochrome c + Thiosulfate <=> 2 Sulfate + 10 H+ + 8 Ferrocytochrome c in the system. R10151, encoded by TD01GL003458. Included by getKEGGModelFromOrganism (using HMMs)
- ATP + Sulfate <=> Diphosphate + Adenylyl sulfate in the system. ATP:sulfate adenylyltransferase (EC 2.7.7.4), encoded by TD01GL002496 or TD01GL002415 or TD01GL002497 or TD01GL002416. Included by getKEGGModelFromOrganism (using HMMs)
- H2O + 3'-Phosphoadenylyl sulfate <=> Orthophosphate + Adenylyl sulfate in the system. 3'-phospho-5'-adenylyl sulfate 3'-phosphohydrolase (EC 3.1.3.7), encoded by TD01GL002495. Included by getKEGGModelFromOrganism (using HMMs)
- ATP + Adenylyl sulfate <=> ADP + 3'-Phosphoadenylyl sulfate in the system. ATP:adenylylsulfate 3'-phosphotransferase (EC 2.7.1.25), encoded by TD01GL002496 or TD01GL002415. Included by getKEGGModelFromOrganism (using HMMs)
- Tetrahydrofolate + S,S-Dimethyl-beta-propiothetin => 5-Methyltetrahydrofolate + 3-(Methylthio)propanoate in the system. S,S-dimethyl-beta-propiothetin:tetrahydrofolate S-methyltransferase (EC 2.1.1.269), encoded by TD01GL000563. Included by getKEGGModelFromOrganism (using HMMs)
- ATP + CoA + 3-(Methylthio)propanoate => Diphosphate + AMP + 3-(Methylthio)propanoyl-CoA in the system. 3-(methylthio)propanoate:CoA ligase (AMP-forming) (EC 6.2.1.44), encoded by TD01GL000570 or TD01GL000990 or TD01GL001319. Included by getKEGGModelFromOrganism (using HMMs)
- FAD + 3-(Methylthio)propanoyl-CoA => FADH2 + 3-(Methylthio)acryloyl-CoA in the system. R11130 (EC 1.3.8.-), encoded by TD01GL000988 or TD01GL001304. Included by getKEGGModelFromOrganism (using HMMs)

Genes: TD01GL002495, TD01GL002496, TD01GL002415, TD01GL002497, TD01GL002416, TD01GL000665, TD01GL001837, TD01GL001641, TD01GL000384, TD01GL000705, TD01GL002385, TD01GL001589, TD01GL003458, TD01GL000563, TD01GL000570, TD01GL000990, TD01GL001319, TD01GL000988, TD01GL001304